# Selenocompound metabolism - Picosynechococcus sp. PCC 7003
KEGG pathway syl00450
Organism: Picosynechococcus sp. PCC 7003 (Prokaryotes > Bacteria > Cyanobacteriota > Picosynechococcus)
Genes are placed on KEGG's reference pathway by orthology. The organism may not use every step.
Class: Metabolism > Metabolism of other amino acids

## Reactions
L-Selenocysteine => L-Alanine + Hydrogen selenide. L-Selenocysteine + Reduced acceptor <=> Hydrogen selenide + L-Alanine + Acceptor (R03599, EC 4.4.1.16). Catalysed by cysteine desulfurase / selenocysteine lyase: AWQ21_09395.
Hydrogen selenide => Selenophosphoric acid. ATP + Hydrogen selenide + H2O <=> AMP + Selenophosphoric acid + Orthophosphate (R03595, EC 2.7.9.3). Catalysed by selenide, water dikinase: AWQ21_13560.
Selenate => Adenylyl selenate. ATP + Selenate <=> Diphosphate + Adenylyl selenate (R04929, EC 2.7.7.4). Catalysed by sulfate adenylyltransferase: AWQ21_06820.
Selenohomocysteine => L-Selenomethionine. Selenohomocysteine + 5-Methyltetrahydropteroyltri-L-glutamate <=> L-Selenomethionine + Tetrahydropteroyltri-L-glutamate (R09365, EC 2.1.1.13). Catalysed by 5-methyltetrahydrofolate--homocysteine methyltransferase: AWQ21_12200.
L-Selenomethionine => Selenomethionyl-tRNA(Met). ATP + L-Selenomethionine + tRNA(Met) <=> AMP + Diphosphate + Selenomethionyl-tRNA(Met) (R04773, EC 6.1.1.10). Catalysed by methionyl-tRNA synthetase: AWQ21_13750.
Selenite => Hydrogen selenide. Hydrogen selenide + 3 NADP+ + 3 H2O <=> Selenite + 3 NADPH + 5 H+ (R03596, EC 1.8.1.9). Catalysed by thioredoxin reductase (NADPH): AWQ21_03975.
Methylselenic acid => Methaneselenol. 2 NADPH + 2 H+ + Methylselenic acid <=> 2 NADP+ + 2 H2O + Methaneselenol (R09372, EC 1.8.1.9). Catalysed by thioredoxin reductase (NADPH): AWQ21_03975.
